SRR9274755.asm1 (Gibbons-Lab/2021_microbiome_course_data): Polyprenyl Metabolism
Organism: an organism or community that the file does not name
8 reactions and 4 genes.
The model file names no subsystems; reactions are grouped by the subsystem or pathway that their identifiers have in BiGG, VMH, KEGG or MetaCyc, so a group may be only a fragment of its pathway.

reaction | equation | compartment | EC | gene rule | PMID
HMEDS | 2-C-methyl-D-erythritol 2,4-cyclodiphosphate + 2 Reduced ferredoxin → 2 Oxidized ferredoxin + H2O + Hmbpp c | cytosol | - | k141_62_25 | -
HMEDR | 2 H+ + Hmbpp c + NADH → H2O + Isopentenyl diphosphate + NAD+ | cytosol | - | k141_29_84 | -
DCPDPS | Farnesyl diphosphate + 7 Isopentenyl diphosphate → (E,E,E,E,E,E,E,Z,Z) Decaprenyl diphosphate + 7 Diphosphate | cytosol | - | - | -
UDPDPS2 | (E,E,E,E,E,E,E,Z,Z) Decaprenyl diphosphate + Isopentenyl diphosphate + H+ → Diphosphate + Undecaprenyl diphosphate | cytosol | - | k141_17_39 | -
Decaprenyl synthase | Farnesyl diphosphate + 7 Isopentenyl diphosphate → All trans Decaprenyl diphosphate + 7 Diphosphate | cytosol | 2.5.1.91 | k141_17_39 or k141_45_38 | -
Undecaprenyl-diphosphate synthase | All trans Decaprenyl diphosphate + Isopentenyl diphosphate + H+ → Diphosphate + Undecaprenyl diphosphate | cytosol | - | k141_17_39 | -
IPDPUDCT | Geranylgeranyl diphosphate + 7 Isopentenyl diphosphate + H+ → 7 Diphosphate + Undecaprenyl diphosphate | cytosol | - | k141_17_39 | -
2C-methyl-D-erythritol 2,4 cyclodiphosphate dehydratase | 2-C-methyl-D-erythritol 2,4-cyclodiphosphate + H+ → 1-hydroxy-2-methyl-2-(E)-butenyl 4-diphosphate + H2O | cytosol | - | k141_62_25 | -

Genes: k141_17_39, k141_45_38, k141_29_84, k141_62_25